Reactions with no subsystem in Saccharomyces cerevisiae S288C (part 11 of 15)
Subsystem of Model Exported from COBRA Toolbox (hongzhonglu/large_scale_yeast_proteomics_analysis), a genome-scale metabolic model of Saccharomyces cerevisiae S288C. It holds 3275 reactions and 699 genes.

1655. allophanate hydrolase (r_0191)
   3 H+ + H2O + urea-1-carboxylic acid + 9.1145e-06 YBR208C => 2 ammonium + 2 carbon dioxide  (cytoplasm)
   Genes: DUR12 [YBR208C]

1656. urea hydro-lyase (cyanamide-forming) (r_4210_1_fwd)
   urea + 4.85251e-06 YFL061W => H2O + Cyanamide  (cytoplasm)
   Genes: DDI3 [YFL061W]

1657. urea hydro-lyase (cyanamide-forming) (r_4210_1_rvs)
   H2O + Cyanamide + 6.64192e-05 YFL061W => urea  (cytoplasm)
   Genes: DDI3 [YFL061W]

1658. urea hydro-lyase (cyanamide-forming) (r_4210_2_fwd)
   urea + 3.33081e-06 YNL335W => H2O + Cyanamide  (cytoplasm)
   Genes: DDI2 [YNL335W]

1659. urea hydro-lyase (cyanamide-forming) (r_4210_2_rvs)
   H2O + Cyanamide + 0.000124999 YNL335W => urea  (cytoplasm)
   Genes: DDI2 [YNL335W]

1660. ureidoglycolate hydrolase (r_1076)
   2 H+ + H2O + ureidoglycolic acid + 3.35788e-05 YIR032C => 2 ammonium + carbon dioxide + glyoxylate  (cytoplasm)
   Genes: DAL3 [YIR032C]

1661. allantoinase, reaction (r_0190_rvs)
   H+ + allantoate + 3.37339e-06 YIR027C => H2O + allantoin  (cytoplasm)
   Genes: DAL1 [YIR027C]

1662. allantoinase, reaction (r_0190_fwd)
   H2O + allantoin + 1.91217e-06 YIR027C => H+ + allantoate  (cytoplasm)
   Genes: DAL1 [YIR027C]

1663. ATP:L-arginine Nomega-phosphotransferase (r_4366)
   H+ + ADP + N(omega)-phospho-L-arginine <=> ATP + L-arginine  (cytoplasm)

1664. guanine deaminase (r_0526)
   H+ + H2O + guanine + 8.41721e-06 YDL238C => ammonium + 9H-xanthine  (cytoplasm)
   Genes: GUD1 [YDL238C]

1665. bicarbonate formation (r_1664)
   H2O + carbon dioxide <=> H+ + bicarbonate  (mitochondrion)

1666. bicarbonate formation (r_1665)
   H2O + carbon dioxide <=> H+ + bicarbonate  (nucleus)

1667. bicarbonate formation (r_1668)
   H2O + carbon dioxide <=> H+ + bicarbonate  (extracellular)

1668. CMP nucleosidase (r_1690)
   H2O + CMP => cytosine + ribose-5-phosphate  (cytoplasm)

1669. cytosine deaminase (r_0318)
   H+ + H2O + cytosine + 0.00258791 YPR062W => ammonium + uracil  (cytoplasm)
   Genes: FCY1 [YPR062W]

1670. cytidylate kinase (CMP) (r_1703)
   CMP + ATP => ADP + CDP  (cytoplasm)

1671. ATP deamination (r_1722)
   H+ + H2O + ATP => ammonium + ITP  (cytoplasm)

1672. nucleoside triphosphatase (r_0807)
   H2O + ITP + 5.17724e-05 YER005W => H+ + phosphate + IDP  (cytoplasm)
   Genes: YND1 [YER005W]

1673. nucleoside diphosphatase (r_0793)
   H2O + IDP + 1.17011e-05 YER005W => H+ + phosphate + IMP  (cytoplasm)
   Genes: YND1 [YER005W]

1674. nucleoside diphosphate kinase (r_0801)
   ATP + IDP + 1.31071e-05 YKL067W => ADP + ITP  (cytoplasm)
   Genes: YNK1 [YKL067W]

1675. ADP deamination (r_1724)
   H+ + H2O + ADP => ammonium + IDP  (cytoplasm)

1676. L-1-pyrroline-3-hydroxy-5-carboxylate spontaneous conversion to L-4-hydroxyglutamate semialdehyde (r_1871)
   H+ + H2O + 1-pyrroline-3-hydroxy-5-carboxylic acid => L-4-hydroxyglutamic semialdehyde  (mitochondrion)

1677. panthetheine-phosphate adenylyltransferase (r_1997)
   H+ + ATP + pantetheine 4'-phosphate => diphosphate + 3'-dephospho-CoA  (mitochondrion)

1678. lysoPC acyltransferase (1-18:0, 2-16:1), mitochondrial membrane (r_2816)
   1-acylglycerophosphocholine (18:0) + palmitoleoyl-CoA(4-) => phosphatidylcholine (1-18:0, 2-16:1) + coenzyme A  (mitochondrial membrane)

1679. lysoPC acyltransferase (1-18:0, 2-18:1), mitochondrial membrane (r_2817)
   1-acylglycerophosphocholine (18:0) + oleoyl-CoA => phosphatidylcholine (1-18:0, 2-18:1) + coenzyme A  (mitochondrial membrane)

1680. lysoPC acyltransferase (1-18:1, 2-16:1), mitochondrial membrane (r_2818)
   1-acylglycerophosphocholine (18:1) + palmitoleoyl-CoA(4-) => phosphatidylcholine (1-18:1, 2-16:1) + coenzyme A  (mitochondrial membrane)

1681. lysoPC acyltransferase (1-18:1, 2-18:1), mitochondrial membrane (r_2819)
   1-acylglycerophosphocholine (18:1) + oleoyl-CoA => phosphatidylcholine (1-18:1, 2-18:1) + coenzyme A  (mitochondrial membrane)

1682. PA kinase (1-16:0, 2-18:1), Golgi membrane (r_3336)
   H+ + phosphatidate (1-16:0, 2-18:1) + ATP <=> ADP + 1,2-diacylglycerol 3-diphosphate (1-16:0, 2-18:1)  (Golgi membrane)

1683. PA kinase (1-16:0, 2-18:1), vacuolar membrane (r_3344)
   H+ + phosphatidate (1-16:0, 2-18:1) + ATP <=> ADP + 1,2-diacylglycerol 3-diphosphate (1-16:0, 2-18:1)  (vacuolar membrane)

1684. non-growth associated maintenance reaction (r_4046)
   H2O + ATP => H+ + phosphate + ADP  (cytoplasm)

1685. Cytochrome c apocytochrome-c-lyase (r_4152_1_fwd)
   Cytochrome c => ferroheme b + Apocytochrome c  (mitochondrion)
   Genes: CYC3 [YAL039C]

1686. Cytochrome c apocytochrome-c-lyase (r_4152_2_fwd)
   Cytochrome c => ferroheme b + Apocytochrome c  (mitochondrion)
   Genes: CYT2 [YKL087C]

1687. NADH:ferricytochrome-b5 oxidoreductase (r_4196_1_rvs)
   2 Ferrocytochrome b5 + H+ => 2 Ferricytochrome b5 + NADH  (endoplasmic reticulum membrane)
   Genes: CBR1 [YIL043C]

1688. NADH:ferricytochrome-b5 oxidoreductase (r_4196_2_rvs)
   2 Ferrocytochrome b5 + H+ => 2 Ferricytochrome b5 + NADH  (endoplasmic reticulum membrane)
   Genes: PGA3 [YML125C]

1689. Dolichyl-diphosphooligosaccharide--protein glycosyltransferase subunit STT3 (Oligosaccharyl transferase subunit STT3) (EC 2.4.99.18) (r_4240_fwd)
   Protein asparagine + G00008 => H+ + Dolichyl diphosphate + G00009  (endoplasmic reticulum)
   Genes: STT3 [YGL022W]

1690. Mannosyl-oligosaccharide glucosidase (EC 3.2.1.106) (Processing A-glucosidase I) (Glucosidase I) (r_4241_fwd)
   H2O + G00009 => G00171 + D-glucose  (endoplasmic reticulum)
   Genes: CWH41 [YGL027C]

1691. Glucosidase 2 subunit alpha (EC 3.2.1.84) (Alpha-glucosidase II subunit alpha) (Glucosidase II subunit alpha) (Reversal of TOR2 lethality protein 2) (r_4165_fwd)
   H2O + G00171 => D-glucose + G00010  (endoplasmic reticulum)
   Genes: ROT2 [YBR229C]

1692. Glucosidase 2 subunit alpha (EC 3.2.1.84) (Alpha-glucosidase II subunit alpha) (Glucosidase II subunit alpha) (Reversal of TOR2 lethality protein 2) (r_4166_fwd)
   H2O + G00010 => D-glucose + G00011  (endoplasmic reticulum)
   Genes: ROT2 [YBR229C]

1693. Endoplasmic reticulum mannosyl-oligosaccharide 1,2-alpha-mannosidase (EC 3.2.1.113) (ER alpha-1,2-mannosidase) (Man(9)-alpha-mannosidase) (r_4271_1_fwd)
   4 H2O + G00011 => G00012 + 4 D-mannose  (endoplasmic reticulum)
   Genes: MNS1 [YJR131W]

1694. Endoplasmic reticulum mannosyl-oligosaccharide 1,2-alpha-mannosidase (EC 3.2.1.113) (ER alpha-1,2-mannosidase) (Man(9)-alpha-mannosidase) (r_4271_2_fwd)
   4 H2O + G00011 => G00012 + 4 D-mannose  (endoplasmic reticulum)
   Genes: MNL2 [YLR057W]

1695. alpha 1,2-mannosyloligosaccharide alpha-D-mannohydrolase (r_4272_1_fwd)
   H2O + G00011 => G10694 + D-mannose  (endoplasmic reticulum)
   Genes: MNS1 [YJR131W]

1696. alpha 1,2-mannosyloligosaccharide alpha-D-mannohydrolase (r_4272_2_fwd)
   H2O + G00011 => G10694 + D-mannose  (endoplasmic reticulum)
   Genes: MNL2 [YLR057W]

1697. Alpha-mannosidase (EC 3.2.1.24) (Alpha-D-mannoside mannohydrolase) (r_4246)
   H2O + alpha-D-mannoside => alpha-D-mannopyranose + non glycosylated sugar acceptor  (vacuole)
   Genes: AMS1 [YGL156W]

1698. nucleoside-triphosphate diphosphohydrolase (r_4265)
   H2O + ribonucleoside 5'-triphosphate => H+ + diphosphate + ribonucleoside 5'-phosphate  (cytoplasm)
   Genes: HAM1 [YJR069C]

1699. Iron sulfur cluster assembly protein 2, mitochondrial (Iron sulfur cluster scaffold protein 2) (r_4325_1)
   S-sulfanyl-[L-cysteine desulfurase] + [disordered-form [Fe-S] cluster scaffold protein] => S-sulfanyl-[cysteine desulfurase]-[disordered-form scaffold protein] complex  (mitochondrion)
   Genes: ISU2 [YOR226C]

1700. Iron sulfur cluster assembly protein 2, mitochondrial (Iron sulfur cluster scaffold protein 2) (r_4325_2)
   S-sulfanyl-[L-cysteine desulfurase] + [disordered-form [Fe-S] cluster scaffold protein] => S-sulfanyl-[cysteine desulfurase]-[disordered-form scaffold protein] complex  (mitochondrion)
   Genes: ISU1 [YPL135W]

1701. Glycerol-2-phosphate phosphohydrolase (r_4342)
   H2O + glycerol 2-phosphate(2-) => phosphate + glycerol  (cytoplasm)

1702. acid phosphatase / phosphotransferase (r_4344)
   H2O + O-phospho-L-threonine => phosphate + L-threonine  (cytoplasm)

1703. Guanosine 3'-phosphate phosphohydrolase (r_4347)
   H2O + 3'-GMP => phosphate + guanosine  (cytoplasm)

1704. 2-phosphoglycolate phosphohydrolase (r_4350)
   H2O + 2-phosphoglycolate => phosphate + glycolate  (cytoplasm)

1705. alkaline phosphatase (r_4351)
   H2O + cysteamine S-phosphate => phosphate + cysteamine  (cytoplasm)

1706. Cysteamine:oxygen oxidoreductase (r_4353)
   oxygen + cysteamine => H+ + hypotaurine  (cytoplasm)

1707. hypotaurine:NAD+ oxidoreductase (r_4354)
   NAD + H2O + hypotaurine => H+ + NADH + taurine  (cytoplasm)

1708. Uridine 3'-monophosphate phosphohydrolase (r_4359)
   H2O + 3'-UMP => phosphate + uridine  (cytoplasm)

1709. dipeptidase (r_4362)
   H2O + Gly-Met => L-methionine + L-glycine  (vacuole)

1710. R07420 (r_4363)
   N-phosphocreatine => phosphate + creatinine  (cytoplasm)

1711. acid phosphatase / phosphotransferase (r_4368)
   H2O + O(4)-phospho-L-tyrosine => phosphate + L-tyrosine  (cytoplasm)

1712. cyclic phosphodiesterase (r_4372)
   H2O + 2',3'-cyclic UMP => H+ + uridine 2'-phosphate  (cytoplasm)

1713. alkaline phosphatase (r_4357)
   H2O + uridine 2'-phosphate => phosphate + uridine  (cytoplasm)

1714. 3-Sulfino-L-alanine 4-carboxy-lyase (r_4374)
   H2O + 3-sulfino-L-alanine => H+ + L-alanine + sulphite  (cytoplasm)

1715. adenosine 3'-phosphate phosphohydrolase (r_4376)
   H2O + 3'-AMP => phosphate + adenosine  (cytoplasm)

1716. alpha-glucosidase (r_4378)
   H2O + 6-O-alpha-D-glucopyranosyl-D-fructofuranose => D-glucose + D-fructose  (cytoplasm)

1717. D-Gluconate:NADP+ 5-oxidoreductase (r_4384)
   H+ + NADPH + 5-dehydro-D-gluconate => NADP(+) + D-gluconate  (cytoplasm)

1718. dipeptidase (r_4386)
   H2O + Ala-Asp => L-aspartate + L-alanine  (vacuole)

1719. cyclic phosphodiesterase (r_4388)
   H2O + 2',3'-cyclic CMP => H+ + cytidine 2'-phosphate  (cytoplasm)

1720. alkaline phosphatase (r_4370)
   H2O + cytidine 2'-phosphate => phosphate + cytidine  (cytoplasm)

1721. cytidine deaminase (r_0314)
   H+ + H2O + cytidine + 1.91269e-06 YLR245C => ammonium + uridine  (cytoplasm)
   Genes: CDD1 [YLR245C]

1722. cytidine kinase (GTP) (r_0315)
   cytidine + GTP + 6.54789e-05 YNR012W => H+ + CMP + GDP  (cytoplasm)
   Genes: URK1 [YNR012W]

1723. ATP:D-tagatose 6-phosphotransferase (r_4393)
   ATP + D-tagatose => H+ + ADP + D-tagatofuranose 6-phosphate  (cytoplasm)

1724. Maltodextrin glucosidase (maltotriose) (r_4400)
   H2O + alpha-maltotriose => D-glucose + maltose  (extracellular)

1725. D-O-Phosphoserine phosphohydrolase (r_4407)
   H2O + O-phosphonatooxy-D-serine(2-) <=> phosphate + D-Serine  (cytoplasm)

1726. D-serine ammonia-lyase (r_4248)
   D-Serine + 0.000583302 YGL196W => pyruvate + ammonium  (cytoplasm)
   Genes: DSD1 [YGL196W]

1727. L-alanyl-gamma-L-glutamate peptidase (r_4409)
   H2O + Ala-Glu => L-glutamate + L-alanine  (vacuole)

1728. L-cysteate bisulfite-lyase (deaminating) (r_4411)
   H2O + L-cysteate => pyruvate + H+ + ammonium + sulphite  (cytoplasm)

1729. cyclic phosphodiesterase (r_4412)
   H2O + 2',3'-cyclic GMP => H+ + guanosine 2'-monophosphate  (cytoplasm)

1730. alkaline phosphatase (r_4345)
   H2O + guanosine 2'-monophosphate => phosphate + guanosine  (cytoplasm)

1731. deoxynucleotide 3'-phosphatase (r_4413)
   H2O + thymidine 3'-monophosphate => phosphate + thymidine  (cytoplasm)

1732. cytosol nonspecific dipeptidase (r_4414)
   H2O + Ala-Gln => L-glutamine + L-alanine  (vacuole)

1733. Cytosol non-specific dipeptidase (r_4415)
   H2O + Ala-His => L-histidine + L-alanine  (vacuole)

1734. Cytosol non-specific dipeptidase (r_4416)
   H2O + Ala-Thr => L-alanine + L-threonine  (vacuole)

1735. Cytosol non-specific dipeptidase (r_4417)
   H2O + Gly-Asn => L-asparagine + L-glycine  (vacuole)

1736. Cytosol non-specific dipeptidase (r_4418)
   H2O + Gly-Gln => L-glutamine + L-glycine  (vacuole)

1737. nucleotide-specific phosphatase (thymidine 5'-monophosphate) (r_4436)
   H2O + thymidine 5'-monophosphate => phosphate + thymidine  (cytoplasm)

1738. cytosol nonspecific dipeptidase (r_4439)
   H2O + Gly-Glu => L-glutamate + L-glycine  (vacuole)

1739. arabinose reductase (D-arabinose) (r_4491)
   H+ + NADPH + D-arabinose => NADP(+) + D-arabinitol  (cytoplasm)

1740. D-arabinitol:NAT 4-oxidoreductase (r_4492)
   NAD + D-arabinitol => H+ + NADH + D-xylulose  (cytoplasm)

1741. Ketol-acid reductoisomerase, mitochondrial (r_4578)
   H+ + NADPH + 2-acetyllactic acid => NADP(+) + (R)-2,3-dihydroxy-3-methylbutanoate  (cytoplasm)

1742. a-galactosidase (stachyose) (r_4585)
   H2O + stachyose => D-galactose + raffinose  (cytoplasm)

1743. galactokinase (r_0458)
   ATP + D-galactose + 7.6322e-05 YBR020W => H+ + ADP + alpha-D-galactose 1-phosphate  (cytoplasm)
   Genes: GAL1 [YBR020W]

1744. alcohol acyltransferase (hexanoyl-CoA) (r_4629_1_rvs)
   coenzyme A + ethyl hexanoate => ethanol + hexanoyl-CoA  (mitochondrion)
   Genes: EHT1 [YBR177C]

1745. alcohol acyltransferase (hexanoyl-CoA) (r_4629_2_rvs)
   coenzyme A + ethyl hexanoate => ethanol + hexanoyl-CoA  (mitochondrion)
   Genes: EEB1 [YPL095C]

1746. alcohol acyltransferase (octanoyl-CoA) (r_4630_1_rvs)
   coenzyme A + ethyl octanoate => ethanol + octanoyl-CoA  (mitochondrion)
   Genes: EHT1 [YBR177C]

1747. alcohol acyltransferase (octanoyl-CoA) (r_4630_2_rvs)
   coenzyme A + ethyl octanoate => ethanol + octanoyl-CoA  (mitochondrion)
   Genes: EEB1 [YPL095C]

1748. alcohol acyltransferase (butyryl-CoA) (r_4631_1_rvs)
   coenzyme A + ethyl butanoate => ethanol + butanoyl-CoA  (mitochondrion)
   Genes: EHT1 [YBR177C]

1749. alcohol acyltransferase (butyryl-CoA) (r_4631_2_rvs)
   coenzyme A + ethyl butanoate => ethanol + butanoyl-CoA  (mitochondrion)
   Genes: EEB1 [YPL095C]

1750. alcohol acetyltransferase (hexanol) (r_4632_1_rvs)
   coenzyme A + hexyl acetate => acetyl-CoA + hexanol  (mitochondrion)
   Genes: ATF2 [YGR177C]

1751. alcohol acetyltransferase (hexanol) (r_4632_2_rvs)
   coenzyme A + hexyl acetate => acetyl-CoA + hexanol  (mitochondrion)
   Genes: ATF1 [YOR377W]

1752. alcohol acetyltransferase (hexanol) (r_4632_3_rvs)
   coenzyme A + hexyl acetate => acetyl-CoA + hexanol  (mitochondrion)
   Genes: EAT1 [YGR015C]

1753. alcohol acyltransferase (decanoyl-CoA) (r_4633_1_rvs)
   coenzyme A + ethyl decanoate => ethanol + decanoyl-CoA  (mitochondrion)
   Genes: EHT1 [YBR177C]

1754. alcohol acyltransferase (decanoyl-CoA) (r_4633_2_rvs)
   coenzyme A + ethyl decanoate => ethanol + decanoyl-CoA  (mitochondrion)
   Genes: EEB1 [YPL095C]

1755. alcohol acyltransferase (propionyl-CoA) (r_4680_1_rvs)
   coenzyme A + ethyl propionate => propionyl-CoA + ethanol  (mitochondrion)
   Genes: EHT1 [YBR177C]

1756. alcohol acyltransferase (propionyl-CoA) (r_4680_2_rvs)
   coenzyme A + ethyl propionate => propionyl-CoA + ethanol  (mitochondrion)
   Genes: EEB1 [YPL095C]

1757. prot_YDL174C
   65291.9 protein_pool => YDL174C  (cytoplasm)

1758. prot_YEL039C
   12532.1 protein_pool => YEL039C  (cytoplasm)

1759. ferrocytochrome-c:oxygen oxidoreductase (r_0438_1)
   ferrocytochrome c [mitochondrion] + 1.266 H+ [mitochondrion] + 0.25 oxygen [mitochondrion] + 3.94256e-08 YEL039C [cytoplasm] + 3.94256e-08 Q0045 [cytoplasm] + 1.97128e-08 Q0250 [cytoplasm] + 3.94256e-08 Q0275 [cytoplasm] + 1.97128e-08 YDL067C [cytoplasm] + 1.97128e-08 YGL187C [cytoplasm] + 1.97128e-08 YGL191W [cytoplasm] + 1.97128e-08 YHR051W [cytoplasm] + 1.97128e-08 YIL111W [cytoplasm] + 1.97128e-08 YLR038C [cytoplasm] + 1.97128e-08 YLR395C [cytoplasm] + 1.97128e-08 YMR256C [cytoplasm] => ferricytochrome c [mitochondrion] + 0.633 H+ [cytoplasm] + 0.5 H2O [mitochondrion]
   Genes: COX1 [Q0045] and COX2 [Q0250] and COX3 [Q0275] and COX9 [YDL067C] and CYC7 [YEL039C] and COX4 [YGL187C] and COX13 [YGL191W] and COX6 [YHR051W] and COX5B [YIL111W] and COX12 [YLR038C] and COX8 [YLR395C] and COX7 [YMR256C]

1760. ubiquinol:ferricytochrome c reductase (r_0439_1)
   2 ferricytochrome c [mitochondrion] + 1.266 H+ [mitochondrion] + ubiquinol-6 [mitochondrion] + 4.63749e-05 YEL039C [cytoplasm] + 4.63749e-05 Q0105 [cytoplasm] + 4.63749e-05 YBL045C [cytoplasm] + 4.63749e-05 YDR529C [cytoplasm] + 4.63749e-05 YEL024W [cytoplasm] + 4.63749e-05 YFR033C [cytoplasm] + 4.63749e-05 YGR183C [cytoplasm] + 4.63749e-05 YHR001W-A [cytoplasm] + 4.63749e-05 YJL166W [cytoplasm] + 4.63749e-05 YOR065W [cytoplasm] + 4.63749e-05 YPR191W [cytoplasm] => 2 ferrocytochrome c [mitochondrion] + 2.532 H+ [cytoplasm] + ubiquinone-6 [mitochondrion]
   Genes: COB [Q0105] and COR1 [YBL045C] and QCR7 [YDR529C] and RIP1 [YEL024W] and CYC7 [YEL039C] and QCR6 [YFR033C] and QCR9 [YGR183C] and QCR10 [YHR001W-A] and QCR8 [YJL166W] and CYT1 [YOR065W] and QCR2 [YPR191W]

1761. ferrocytochrome-c:oxygen oxidoreductase (r_0438_2)
   ferrocytochrome c [mitochondrion] + 1.266 H+ [mitochondrion] + 0.25 oxygen [mitochondrion] + 3.18848e-07 YEL039C [cytoplasm] + 3.18848e-07 Q0045 [cytoplasm] + 1.59424e-07 Q0250 [cytoplasm] + 3.18848e-07 Q0275 [cytoplasm] + 1.59424e-07 YDL067C [cytoplasm] + 1.59424e-07 YGL187C [cytoplasm] + 1.59424e-07 YGL191W [cytoplasm] + 1.59424e-07 YHR051W [cytoplasm] + 1.59424e-07 YLR038C [cytoplasm] + 1.59424e-07 YLR395C [cytoplasm] + 1.59424e-07 YMR256C [cytoplasm] + 1.59424e-07 YNL052W [cytoplasm] => ferricytochrome c [mitochondrion] + 0.633 H+ [cytoplasm] + 0.5 H2O [mitochondrion]
   Genes: COX1 [Q0045] and COX2 [Q0250] and COX3 [Q0275] and COX9 [YDL067C] and CYC7 [YEL039C] and COX4 [YGL187C] and COX13 [YGL191W] and COX6 [YHR051W] and COX12 [YLR038C] and COX8 [YLR395C] and COX7 [YMR256C] and COX5A [YNL052W]

1762. ubiquinol:ferricytochrome c reductase (r_0439_2)
   2 ferricytochrome c [mitochondrion] + 1.266 H+ [mitochondrion] + ubiquinol-6 [mitochondrion] + 4.19679e-06 YJR048W [cytoplasm] + 4.19679e-06 Q0105 [cytoplasm] + 4.19679e-06 YBL045C [cytoplasm] + 4.19679e-06 YDR529C [cytoplasm] + 4.19679e-06 YEL024W [cytoplasm] + 4.19679e-06 YFR033C [cytoplasm] + 4.19679e-06 YGR183C [cytoplasm] + 4.19679e-06 YHR001W-A [cytoplasm] + 4.19679e-06 YJL166W [cytoplasm] + 4.19679e-06 YOR065W [cytoplasm] + 4.19679e-06 YPR191W [cytoplasm] => 2 ferrocytochrome c [mitochondrion] + 2.532 H+ [cytoplasm] + ubiquinone-6 [mitochondrion]
   Genes: COB [Q0105] and COR1 [YBL045C] and QCR7 [YDR529C] and RIP1 [YEL024W] and QCR6 [YFR033C] and QCR9 [YGR183C] and QCR10 [YHR001W-A] and QCR8 [YJL166W] and CYC1 [YJR048W] and CYT1 [YOR065W] and QCR2 [YPR191W]

1763. ferrocytochrome-c:oxygen oxidoreductase (r_0438_3)
   ferrocytochrome c [mitochondrion] + 1.266 H+ [mitochondrion] + 0.25 oxygen [mitochondrion] + 1.28061e-06 YJR048W [cytoplasm] + 1.28061e-06 Q0045 [cytoplasm] + 6.40304e-07 Q0250 [cytoplasm] + 1.28061e-06 Q0275 [cytoplasm] + 6.40304e-07 YDL067C [cytoplasm] + 6.40304e-07 YGL187C [cytoplasm] + 6.40304e-07 YGL191W [cytoplasm] + 6.40304e-07 YHR051W [cytoplasm] + 6.40304e-07 YIL111W [cytoplasm] + 6.40304e-07 YLR038C [cytoplasm] + 6.40304e-07 YLR395C [cytoplasm] + 6.40304e-07 YMR256C [cytoplasm] => ferricytochrome c [mitochondrion] + 0.633 H+ [cytoplasm] + 0.5 H2O [mitochondrion]
   Genes: COX1 [Q0045] and COX2 [Q0250] and COX3 [Q0275] and COX9 [YDL067C] and COX4 [YGL187C] and COX13 [YGL191W] and COX6 [YHR051W] and COX5B [YIL111W] and CYC1 [YJR048W] and COX12 [YLR038C] and COX8 [YLR395C] and COX7 [YMR256C]

1764. ferrocytochrome-c:oxygen oxidoreductase (r_0438_4)
   ferrocytochrome c [mitochondrion] + 1.266 H+ [mitochondrion] + 0.25 oxygen [mitochondrion] + 3.63828e-08 YJR048W [cytoplasm] + 3.63828e-08 Q0045 [cytoplasm] + 1.81914e-08 Q0250 [cytoplasm] + 3.63828e-08 Q0275 [cytoplasm] + 1.81914e-08 YDL067C [cytoplasm] + 1.81914e-08 YGL187C [cytoplasm] + 1.81914e-08 YGL191W [cytoplasm] + 1.81914e-08 YHR051W [cytoplasm] + 1.81914e-08 YLR038C [cytoplasm] + 1.81914e-08 YLR395C [cytoplasm] + 1.81914e-08 YMR256C [cytoplasm] + 1.81914e-08 YNL052W [cytoplasm] => ferricytochrome c [mitochondrion] + 0.633 H+ [cytoplasm] + 0.5 H2O [mitochondrion]
   Genes: COX1 [Q0045] and COX2 [Q0250] and COX3 [Q0275] and COX9 [YDL067C] and COX4 [YGL187C] and COX13 [YGL191W] and COX6 [YHR051W] and CYC1 [YJR048W] and COX12 [YLR038C] and COX8 [YLR395C] and COX7 [YMR256C] and COX5A [YNL052W]

1765. ferrocytochrome-c:oxygen oxidoreductase (r_0438_5)
   ferrocytochrome c [mitochondrion] + 1.266 H+ [mitochondrion] + 0.25 oxygen [mitochondrion] + 6.24172e-07 Q0045 [cytoplasm] + 3.12086e-07 Q0250 [cytoplasm] + 6.24172e-07 Q0275 [cytoplasm] + 3.12086e-07 YDL067C [cytoplasm] + 3.12086e-07 YDR231C [cytoplasm] + 3.12086e-07 YGR062C [cytoplasm] + 3.12086e-07 YHR116W [cytoplasm] + 3.12086e-07 YJL003W [cytoplasm] + 3.12086e-07 YLL018C-A [cytoplasm] + 3.12086e-07 YPL132W [cytoplasm] => ferricytochrome c [mitochondrion] + 0.633 H+ [cytoplasm] + 0.5 H2O [mitochondrion]
   Genes: COX1 [Q0045] and COX2 [Q0250] and COX3 [Q0275] and COX9 [YDL067C] and COX23 [YHR116W] and COX20 [YDR231C] and COX18 [YGR062C] and COX16 [YJL003W] and COX11 [YPL132W] and COX19 [YLL018C-A] Closed in the default model.

1766. prot_YJR048W
   12181.8 protein_pool => YJR048W  (cytoplasm)

1767. prot_YEL071W
   55224.4 protein_pool => YEL071W  (cytoplasm)

1768. prot_YDL178W
   59267.7 protein_pool => YDL178W  (cytoplasm)

1769. prot_YAL060W
   41581.6 protein_pool => YAL060W  (cytoplasm)

1770. prot_YML054C
   65538.7 protein_pool => YML054C  (cytoplasm)

1771. prot_YGR032W
   216988 protein_pool => YGR032W  (cytoplasm)

1772. prot_YMR306W
   207481 protein_pool => YMR306W  (cytoplasm)

1773. prot_YCR034W
   40001.6 protein_pool => YCR034W  (cytoplasm)

1774. prot_YLR342W
   214849 protein_pool => YLR342W  (cytoplasm)

1775. prot_YGR143W
   86240.3 protein_pool => YGR143W  (cytoplasm)

1776. prot_YPR159W
   80122.1 protein_pool => YPR159W  (cytoplasm)

1777. prot_YIL020C
   29556.2 protein_pool => YIL020C  (cytoplasm)

1778. prot_YHR037W
   64434.4 protein_pool => YHR037W  (cytoplasm)

1779. prot_YEL038W
   25187.1 protein_pool => YEL038W  (cytoplasm)

1780. prot_YMR009W
   20879.1 protein_pool => YMR009W  (cytoplasm)

1781. prot_YOL066C
   67035.1 protein_pool => YOL066C  (cytoplasm)

1782. 2,5-diamino-6-ribitylamino-4(3H)-pyrimidinone 5'-phosphate deaminase (r_0014)
   H+ + H2O + 2,5-diamino-6-(5-phosphono)ribitylamino-4(3H)-pyrimidinone + 9.26326e-05 YOL066C => 5-amino-6-(5-phosphoribitylamino)uracil + ammonium  (cytoplasm)
   Genes: RIB2 [YOL066C]

1783. pyrimidine phosphatase (r_2030)
   H2O + 5-amino-6-(5-phosphoribitylamino)uracil => phosphate + 5-amino-6-(D-ribitylamino)uracil  (cytoplasm)

1784. prot_YBR153W
   27115.9 protein_pool => YBR153W  (cytoplasm)

1785. 2,5-diamino-6-ribosylamino-4(3H)-pyrimidinone 5'-phosphate reductase (NADPH) (r_0015)
   H+ + 2,5-diamino-4-hydroxy-6-(5-phosphoribosylamino)pyrimidine + NADPH + 9.65003e-05 YBR153W => 2,5-diamino-6-(5-phosphono)ribitylamino-4(3H)-pyrimidinone + NADP(+)  (cytoplasm)
   Genes: RIB7 [YBR153W]

1786. prot_YCL009C
   33986.5 protein_pool => YCL009C  (cytoplasm)

1787. prot_YMR108W
   74936.1 protein_pool => YMR108W  (cytoplasm)

1788. prot_YNL256W
   93119 protein_pool => YNL256W  (cytoplasm)

1789. prot_YER152C
   49489.8 protein_pool => YER152C  (cytoplasm)

1790. prot_YGL202W
   56177.3 protein_pool => YGL202W  (cytoplasm)

1791. prot_YJL060W
   50081.7 protein_pool => YJL060W  (cytoplasm)

1792. prot_YHR063C
   42820.8 protein_pool => YHR063C  (cytoplasm)

1793. 2-dehydropantoate 2-reductase (r_0019)
   H+ + NADPH + 2-dehydropantoate + 1.56349e-05 YHR063C => NADP(+) + (R)-pantoate  (cytoplasm)
   Genes: PAN5 [YHR063C]

1794. prot_YDR035W
   41069.5 protein_pool => YDR035W  (cytoplasm)

1795. prot_YBR249C
   39748.7 protein_pool => YBR249C  (cytoplasm)

1796. prot_YDR204W
   38626.8 protein_pool => YDR204W  (cytoplasm)

1797. 2-hexaprenyl-6-methoxy-1,4-benzoquinone methyltransferase (r_0021)
   2-hexaprenyl-6-methoxy-1,4-benzoquinone [mitochondrion] + S-adenosyl-L-methionine [mitochondrion] + 1.18548e-05 YDR204W [cytoplasm] + 1.18548e-05 YGL119W [cytoplasm] + 1.18548e-05 YGR255C [cytoplasm] + 1.18548e-05 YLR201C [cytoplasm] + 2.37096e-05 YML110C [cytoplasm] + 1.18548e-05 YOL096C [cytoplasm] + 1.18548e-05 YOR125C [cytoplasm] => H+ [mitochondrion] + 2-hexaprenyl-6-methoxy-3-methyl-1,4-benzoquinone [mitochondrion] + S-adenosyl-L-homocysteine [mitochondrion]
   Genes: COQ4 [YDR204W] and COQ8 [YGL119W] and COQ6 [YGR255C] and COQ9 [YLR201C] and COQ5 [YML110C] and COQ3 [YOL096C] and CAT5 [YOR125C]

1798. quinone oxidoreductase (r_0963)
   H+ [mitochondrion] + NADH [mitochondrion] + 2-hexaprenyl-6-methoxy-3-methyl-1,4-benzoquinone [mitochondrion] + oxygen [mitochondrion] + 1.37582e-06 YDR204W [cytoplasm] + 1.37582e-06 YGL119W [cytoplasm] + 1.37582e-06 YGR255C [cytoplasm] + 1.37582e-06 YLR201C [cytoplasm] + 2.75163e-06 YML110C [cytoplasm] + 1.37582e-06 YOL096C [cytoplasm] + 1.37582e-06 YOR125C [cytoplasm] => H2O [mitochondrion] + NAD [mitochondrion] + 2-hexaprenyl-5-hydroxy-6-methoxy-3-methyl-1,4-benzoquinone [mitochondrion]
   Genes: COQ4 [YDR204W] and COQ8 [YGL119W] and COQ6 [YGR255C] and COQ9 [YLR201C] and COQ5 [YML110C] and COQ3 [YOL096C] and CAT5 [YOR125C]

1799. hexaprenyldihydroxybenzoate methyltransferase (r_0532)
   H+ [mitochondrion] + S-adenosyl-L-methionine [mitochondrion] + 2-hexaprenyl-5-hydroxy-6-methoxy-3-methyl-1,4-benzoquinone [mitochondrion] + 2.40975e-05 YDR204W [cytoplasm] + 2.40975e-05 YGL119W [cytoplasm] + 2.40975e-05 YGR255C [cytoplasm] + 2.40975e-05 YLR201C [cytoplasm] + 4.81949e-05 YML110C [cytoplasm] + 2.40975e-05 YOL096C [cytoplasm] + 2.40975e-05 YOR125C [cytoplasm] => S-adenosyl-L-homocysteine [mitochondrion] + ubiquinol-6 [mitochondrion]
   Genes: COQ4 [YDR204W] and COQ8 [YGL119W] and COQ6 [YGR255C] and COQ9 [YLR201C] and COQ5 [YML110C] and COQ3 [YOL096C] and CAT5 [YOR125C]

1800. 2-hexaprenyl-6-methoxyphenol monooxygenase (r_0022)
   2-hexaprenyl-6-methoxyphenol [mitochondrion] + oxygen [mitochondrion] + 7.74666e-05 YDR204W [cytoplasm] + 7.74666e-05 YGL119W [cytoplasm] + 7.74666e-05 YGR255C [cytoplasm] + 7.74666e-05 YLR201C [cytoplasm] + 0.000154933 YML110C [cytoplasm] + 7.74666e-05 YOL096C [cytoplasm] + 7.74666e-05 YOR125C [cytoplasm] => H2O [mitochondrion] + 2-hexaprenyl-6-methoxy-1,4-benzoquinone [mitochondrion]
   Genes: COQ4 [YDR204W] and COQ8 [YGL119W] and COQ6 [YGR255C] and COQ9 [YLR201C] and COQ5 [YML110C] and COQ3 [YOL096C] and CAT5 [YOR125C]

1801. S-adenosyl-L-methionine:3-hexaprenyl-4,5-dihydroxylate O-methyltransferase (r_0985)
   S-adenosyl-L-methionine [mitochondrion] + 3-hexaprenyl-4,5-dihydroxybenzoic acid [mitochondrion] + 4.77163e-05 YDR204W [cytoplasm] + 4.77163e-05 YGL119W [cytoplasm] + 4.77163e-05 YGR255C [cytoplasm] + 4.77163e-05 YLR201C [cytoplasm] + 9.54327e-05 YML110C [cytoplasm] + 4.77163e-05 YOL096C [cytoplasm] + 4.77163e-05 YOR125C [cytoplasm] => H+ [mitochondrion] + S-adenosyl-L-homocysteine [mitochondrion] + 3-hexaprenyl-4-hydroxy-5-methoxybenzoic acid [mitochondrion]
   Genes: COQ4 [YDR204W] and COQ8 [YGL119W] and COQ6 [YGR255C] and COQ9 [YLR201C] and COQ5 [YML110C] and COQ3 [YOL096C] and CAT5 [YOR125C]

1802. prot_YGL119W
   56741 protein_pool => YGL119W  (cytoplasm)

1803. prot_YGR255C
   53527.1 protein_pool => YGR255C  (cytoplasm)

1804. prot_YLR201C
   29958.2 protein_pool => YLR201C  (cytoplasm)

1805. prot_YML110C
   34684.2 protein_pool => YML110C  (cytoplasm)

1806. prot_YOL096C
   36330.5 protein_pool => YOL096C  (cytoplasm)

1807. prot_YOR125C
   26059.4 protein_pool => YOR125C  (cytoplasm)

1808. prot_YGL009C
   85793.6 protein_pool => YGL009C  (cytoplasm)

1809. prot_YNL104C
   68408.2 protein_pool => YNL104C  (cytoplasm)

1810. prot_YOR108W
   67199.5 protein_pool => YOR108W  (cytoplasm)

1811. prot_YHR208W
   43595.5 protein_pool => YHR208W  (cytoplasm)

1812. prot_YJR148W
   41624.2 protein_pool => YJR148W  (cytoplasm)

1813. prot_YHR137W
   58527.1 protein_pool => YHR137W  (cytoplasm)

1814. prot_YDR234W
   75149.9 protein_pool => YDR234W  (cytoplasm)

1815. prot_YPR001W
   53810.7 protein_pool => YPR001W  (cytoplasm)

1816. prot_YOL064C
   39148.9 protein_pool => YOL064C  (cytoplasm)

1817. prot_YGL248W
   42015.6 protein_pool => YGL248W  (cytoplasm)

1818. 3',5'-cyclic-nucleotide phosphodiesterase (r_0033_1)
   H2O + 3',5'-cyclic AMP + 3.19966e-05 YGL248W => H+ + AMP  (cytoplasm)
   Genes: PDE1 [YGL248W]

1819. prot_YOR360C
   60999.1 protein_pool => YOR360C  (cytoplasm)

1820. 3',5'-cyclic-nucleotide phosphodiesterase (r_0033_2)
   H2O + 3',5'-cyclic AMP + 0.000732166 YOR360C => H+ + AMP  (cytoplasm)
   Genes: PDE2 [YOR360C]

1821. 3',5'-cyclic-nucleotide phosphodiesterase (r_0034)
   H2O + 3',5'-cyclic dAMP + 8.85494e-05 YOR360C => H+ + dAMP  (cytoplasm)
   Genes: PDE2 [YOR360C]

1822. 3',5'-cyclic-nucleotide phosphodiesterase (r_0035)
   H2O + 3',5'-cyclic IMP + 4.39804e-06 YOR360C => H+ + IMP  (cytoplasm)
   Genes: PDE2 [YOR360C]

1823. 3',5'-cyclic-nucleotide phosphodiesterase (r_0036)
   H2O + 3',5'-cyclic GMP + 0.000108808 YOR360C => H+ + GMP  (cytoplasm)
   Genes: PDE2 [YOR360C]

1824. 3',5'-cyclic-nucleotide phosphodiesterase (r_0037)
   H2O + 3',5'-cyclic CMP + 3.59458e-05 YOR360C => H+ + CMP  (cytoplasm)
   Genes: PDE2 [YOR360C]

1825. prot_YDR487C
   22567.5 protein_pool => YDR487C  (cytoplasm)

1826. prot_YDR127W
   174753 protein_pool => YDR127W  (cytoplasm)

1827. prot_YBR265W
   35972.1 protein_pool => YBR265W  (cytoplasm)

1828. prot_YPL252C
   18932.3 protein_pool => YPL252C  (cytoplasm)

1829. 3-hexaprenyl-4,5-dihydroxybenzoate hydroxylase (r_0043_1)
   3-hexaprenyl-4-hydroxybenzoic acid + 0.5 oxygen + 2.88162e-06 YPL252C => 3-hexaprenyl-4,5-dihydroxybenzoic acid  (cytoplasm)
   Genes: YAH1 [YPL252C]

1830. prot_YDR376W
   56236.5 protein_pool => YDR376W  (cytoplasm)

1831. 3-hexaprenyl-4,5-dihydroxybenzoate hydroxylase (r_0043_2)
   3-hexaprenyl-4-hydroxybenzoic acid + 0.5 oxygen + 0.000319643 YDR376W => 3-hexaprenyl-4,5-dihydroxybenzoic acid  (cytoplasm)
   Genes: ARH1 [YDR376W]

1832. prot_YDR538W
   26733.1 protein_pool => YDR538W  (cytoplasm)

1833. prot_YDR539W
   56163.3 protein_pool => YDR539W  (cytoplasm)

1834. prot_YLR231C
   51031.6 protein_pool => YLR231C  (cytoplasm)

1835. prot_YKR009C
   98701.9 protein_pool => YKR009C  (cytoplasm)

1836. prot_YJR025C
   20234.7 protein_pool => YJR025C  (cytoplasm)

1837. prot_YER175C
   34767.9 protein_pool => YER175C  (cytoplasm)

1838. prot_YCL018W
   38952.6 protein_pool => YCL018W  (cytoplasm)

1839. prot_YGR087C
   61579.6 protein_pool => YGR087C  (cytoplasm)

1840. prot_YLR044C
   61494.7 protein_pool => YLR044C  (cytoplasm)

1841. prot_YLR134W
   61911.4 protein_pool => YLR134W  (cytoplasm)

1842. prot_YBR176W
   34464.5 protein_pool => YBR176W  (cytoplasm)

1843. prot_YDL080C
   68365.7 protein_pool => YDL080C  (cytoplasm)

1844. prot_YNR033W
   88543.2 protein_pool => YNR033W  (cytoplasm)

1845. prot_YMR289W
   42639.4 protein_pool => YMR289W  (cytoplasm)

1846. prot_YGR019W
   52945.7 protein_pool => YGR019W  (cytoplasm)

1847. prot_YCR053W
   57473.5 protein_pool => YCR053W  (cytoplasm)

1848. 4-hydroxy-L-threonine synthase (r_0069)
   H2O + 4-(phosphonooxy)-L-threonine + 0.000128127 YCR053W => phosphate + 4-hydroxy-L-threonine  (cytoplasm)
   Genes: THR4 [YCR053W]

1849. prot_YLR410W
   129754 protein_pool => YLR410W  (cytoplasm)

1850. 4PP-IP5 depyrophosphorylation to IP6 (r_0073_1)
   H2O + 4-diphospho-1D-myo-inositol pentakisphosphate + 6.91799e-05 YLR410W => H+ + phosphate + myo-inositol hexakisphosphate  (cytoplasm)
   Genes: VIP1 [YLR410W]

1851. 5-diphosphoinositol-1,2,3,4,6-pentakisphosphate synthase (r_0083)
   myo-inositol hexakisphosphate + ATP + 4.95717e-05 YDR017C => ADP + 5-diphospho-1D-myo-inositol pentakisphosphate  (cytoplasm)
   Genes: KCS1 [YDR017C]

1852. 5-diphosphoinositol-1,2,3,4,6-pentakisphosphate diphosphohydrolase (r_0082)
   H2O + 5-diphospho-1D-myo-inositol pentakisphosphate + 2.90985e-06 YOR163W => H+ + phosphate + myo-inositol hexakisphosphate  (cytoplasm)
   Genes: DDP1 [YOR163W]

1853. 5PP-IP5 pyrophosphorylation to 4,5-PP2-IP4 (r_0088_fwd)
   2 H+ + phosphate + 5-diphospho-1D-myo-inositol pentakisphosphate + 2.34275e-05 YLR410W => H2O + 4,5-bis(diphospho)-1D-myo-inositol tetrakisphosphate  (cytoplasm)
   Genes: VIP1 [YLR410W]

1854. 5PP-IP5 pyrophosphorylation to 4,5-PP2-IP4 (r_0088_rvs)
   H2O + 4,5-bis(diphospho)-1D-myo-inositol tetrakisphosphate + 3.89604e-06 YLR410W => 2 H+ + phosphate + 5-diphospho-1D-myo-inositol pentakisphosphate  (cytoplasm)
   Genes: VIP1 [YLR410W]

1855. 5PP-IP5 pyrophosphorylation to 5,6-PP2-IP4 (r_0089_fwd)
   2 H+ + phosphate + 5-diphospho-1D-myo-inositol pentakisphosphate + 3.40379e-05 YLR410W => H2O + 5,6-bis(diphospho)-1D-myo-inositol tetrakisphosphate  (cytoplasm)
   Genes: VIP1 [YLR410W]

1856. 5PP-IP5 pyrophosphorylation to 5,6-PP2-IP4 (r_0089_rvs)
   H2O + 5,6-bis(diphospho)-1D-myo-inositol tetrakisphosphate + 2.80485e-05 YLR410W => 2 H+ + phosphate + 5-diphospho-1D-myo-inositol pentakisphosphate  (cytoplasm)
   Genes: VIP1 [YLR410W]

1857. diphosphoinositol-1,3,4,6-tetrakisphosphate diphosphohydrolase (r_0357)
   3 H2O + 5,6-bis(diphospho)-1D-myo-inositol tetrakisphosphate + 7.12169e-06 YOR163W => 3 H+ + 3 phosphate + myo-inositol 1,3,4,5,6-pentakisphosphate  (cytoplasm)
   Genes: DDP1 [YOR163W]

1858. diphosphoinositol-1,3,4,6-tetrakisphosphate synthase (r_0358)
   2 H+ + 2 phosphate + ATP + myo-inositol 1,3,4,5,6-pentakisphosphate + 0.000426864 YDR017C => 2 H2O + ADP + 5,6-bis(diphospho)-1D-myo-inositol tetrakisphosphate  (cytoplasm)
   Genes: KCS1 [YDR017C]

1859. 6PP-IP5 depyrophosphorylation to IP6 (r_0092_1)
   H2O + 6-diphospho-1D-myo-inositol pentakisphosphate + 7.79285e-06 YLR410W => H+ + phosphate + myo-inositol hexakisphosphate  (cytoplasm)
   Genes: VIP1 [YLR410W]

1860. prot_YOR163W
   21572.2 protein_pool => YOR163W  (cytoplasm)

1861. 4PP-IP5 depyrophosphorylation to IP6 (r_0073_2)
   H2O + 4-diphospho-1D-myo-inositol pentakisphosphate + 3.87331e-05 YOR163W => H+ + phosphate + myo-inositol hexakisphosphate  (cytoplasm)
   Genes: DDP1 [YOR163W]

1862. 6PP-IP5 depyrophosphorylation to IP6 (r_0092_2)
   H2O + 6-diphospho-1D-myo-inositol pentakisphosphate + 1.20207e-05 YOR163W => H+ + phosphate + myo-inositol hexakisphosphate  (cytoplasm)
   Genes: DDP1 [YOR163W]

1863. prot_YDR017C
   119549 protein_pool => YDR017C  (cytoplasm)

1864. 4PP-IP5 pyrophosphorylation to 4,5-PP2-IP4 (r_0074)
   H+ + 4-diphospho-1D-myo-inositol pentakisphosphate + ATP + 1.22643e-05 YDR017C => 4,5-bis(diphospho)-1D-myo-inositol tetrakisphosphate + ADP  (cytoplasm)
   Genes: KCS1 [YDR017C]

1865. 6PP-IP5 pyrophosphorylation to 5,6-PP2-IP4 (r_0093)
   H+ + ATP + 6-diphospho-1D-myo-inositol pentakisphosphate + 7.44511e-06 YDR017C => ADP + 5,6-bis(diphospho)-1D-myo-inositol tetrakisphosphate  (cytoplasm)
   Genes: KCS1 [YDR017C]

1866. prot_YLR017W
   37856.2 protein_pool => YLR017W  (cytoplasm)

1867. purine-nucleoside phosphorylase (r_0943)
   phosphate + nicotinamide ribose + 1.70606e-06 YLR017W + 1.70606e-06 YDR400W + 1.70606e-06 YLR209C => H+ + nicotinamide + alpha-D-ribose 1-phosphate(2-)  (cytoplasm)
   Genes: URH1 [YDR400W] and MEU1 [YLR017W] and PNP1 [YLR209C]

1868. prot_YER037W
   37718.5 protein_pool => YER037W  (cytoplasm)

1869. 5'-nucleotidase (CMP) (r_0076_1)
   H2O + CMP + 4.64153e-05 YER037W => phosphate + cytidine  (cytoplasm)
   Genes: PHM8 [YER037W]

1870. lysoPA phosphatase (16:0), cytoplasm (r_3240)
   H2O + 1-acyl-sn-glycerol 3-phosphate (16:0) + 9.98429e-05 YER037W => 2 H+ + phosphate + 1-monoglyceride (16:0)  (cytoplasm)
   Genes: PHM8 [YER037W]

1871. lysoPA phosphatase (16:1), cytoplasm (r_3241)
   H2O + 1-acyl-sn-glycerol 3-phosphate (16:1) + 9.00617e-05 YER037W => 2 H+ + phosphate + 1-monoglyceride (16:1)  (cytoplasm)
   Genes: PHM8 [YER037W]

1872. lysoPA phosphatase (18:0), cytoplasm (r_3242)
   H2O + 1-acyl-sn-glycerol 3-phosphate (18:0) + 3.89207e-05 YER037W => 2 H+ + phosphate + 1-monoglyceride (18:0)  (cytoplasm)
   Genes: PHM8 [YER037W]

1873. lysoPA phosphatase (18:1), cytoplasm (r_3243)
   H2O + 1-acyl-sn-glycerol 3-phosphate (18:1) + 5.77648e-05 YER037W => 2 H+ + phosphate + 1-monoglyceride (18:1)  (cytoplasm)
   Genes: PHM8 [YER037W]

1874. prot_YGL224C
   31968.4 protein_pool => YGL224C  (cytoplasm)

1875. 5'-nucleotidase (CMP) (r_0076_2)
   H2O + CMP + 7.38273e-05 YGL224C => phosphate + cytidine  (cytoplasm)
   Genes: SDT1 [YGL224C]

1876. prot_YOR155C
   51329.5 protein_pool => YOR155C  (cytoplasm)

1877. prot_YGR061C
   148904 protein_pool => YGR061C  (cytoplasm)

1878. prot_YGL125W
   68559.6 protein_pool => YGL125W  (cytoplasm)

1879. prot_YPL023C
   73940.9 protein_pool => YPL023C  (cytoplasm)

1880. prot_YDR232W
   59361.7 protein_pool => YDR232W  (cytoplasm)

1881. prot_YER183C
   24058.6 protein_pool => YER183C  (cytoplasm)

1882. 5-formethyltetrahydrofolate cyclo-ligase (r_0084)
   ATP + 5-formyltetrahydrofolic acid + 7.87843e-05 YER183C => phosphate + ADP + 5,10-methenyl-THF  (cytoplasm)
   Genes: FAU1 [YER183C]